One subsystem of 16bestgem Phaeodactylum tricornutum, a genome-scale metabolic model of Phaeodactylum tricornutum: 3 reactions and 10 genes.

1. AMP:pyrophosphate phosphoribosyltransferase
   adenine + 5-phospho-α-D-ribose 1-diphosphate => AMP + diphosphate  (cytosol)
   Genes: (PHATRDRAFT_46613) or (PHATRDRAFT_6834)

2. Pyrophosphate phosphohydrolase
   H2O + diphosphate => H+ + 2 phosphate  (cytosol)
   Genes: (PHATRDRAFT_26190) or (PHATRDRAFT_14529) or (PHATRDRAFT_32923) or (PHATRDRAFT_19901) or (PHATR_21183) or (PHATRDRAFT_35580) or (PHATRDRAFT_15815)

3. phosphoribosyl 1,2-cyclic phosphodiesterase
   5-phospho-α-D-ribose 1,2-cyclic phosphate + H2O => H+ + α-D-ribose 1,5-bisphosphate  (cytosol)
   Genes: PHATRDRAFT_47617

Genes: PHATRDRAFT_46613, PHATRDRAFT_6834, PHATRDRAFT_26190, PHATRDRAFT_14529, PHATRDRAFT_32923, PHATRDRAFT_19901, PHATR_21183, PHATRDRAFT_35580, PHATRDRAFT_15815, PHATRDRAFT_47617

Subsystem: glyphosate degradation III